Propanoate metabolism in Escherichia coli O104 H4 str Ec11 6006
Subsystem of AGORA2 Escherichia coli O104 H4 str Ec11 6006, a genome-scale metabolic model of Escherichia coli O104 H4 str Ec11 6006, version 2.01. It holds 17 reactions and 30 genes.

reaction | equation | compartment | EC | gene rule | PMID
2-Hydroxybutyrate:NAD+ Oxidoreductase | 2-Hydroxybutyrate + Nicotinamide adenine dinucleotide <=> 2-Oxobutanoate + proton + Nicotinamide adenine dinucleotide - reduced | cytosol | 1.1.1.27 | BAE67_RS10095 | -
2-Oxobutanoate formate lyase | 2-Oxobutanoate + Coenzyme A => Formate + Propanoyl-CoA | cytosol | 2.3.1.54 | (BAE67_RS19340 or BAE67_RS07445 or BAE67_RS12210) or BAE67_RS07445 | -
Acylyl-CoA reductase | proton + Nicotinamide adenine dinucleotide phosphate - reduced + acryloyl-CoA(4-) <=> Nicotinamide adenine dinucleotide phosphate + Propanoyl-CoA | cytosol | - | WP_001281381.1 | -
2-Methylcitrate Synthase | Water + Oxaloacetate + Propanoyl-CoA => 2-methylcitrate(3-) + Coenzyme A + proton | cytosol | 2.3.3.5 | (BAE67_RS16640 or WP_001285908.1) or BAE67_RS12505 | -
2-methylcitrate dehydratase | 2-methylcitrate(3-) => (Z)-but-2-ene-1,2,3-tricarboxylate + Water | cytosol | 4.2.1.79 | WP_001275861.1 or BAE67_RS16645 | -
2-methylisocitrate dehydratase | (Z)-but-2-ene-1,2,3-tricarboxylate + Water => (2S,3R)-3-hydroxybutane-1,2,3-tricarboxylate | cytosol | 4.2.1.99 | - | -
methylisocitrate lyase | (2S,3R)-3-hydroxybutane-1,2,3-tricarboxylate <=> Pyruvate + Succinate | cytosol | 4.1.3.30 | BAE67_RS16635 or WP_000052202.1 | -
Malonyl CoA pyruvate carboxytransferase | Malonyl-CoA + Pyruvate <=> Acetyl-CoA + Oxaloacetate | cytosol | - | WP_000013042.1 or BAE67_RS13925 | -
S 2 Methyl 3 oxopropanoyl CoA pyruvate carboxyltransferase | (S)-methylmalonyl-CoA(5-) + Pyruvate <=> Oxaloacetate + Propanoyl-CoA | cytosol | - | WP_000013042.1 or BAE67_RS13925 | -
Propanoyl-CoA:acetyl-CoA C-acyltransferase | choloyl-CoA(4-) + Propanoyl-CoA <=> 3alpha,7alpha,12alpha-trihydroxy-24-oxo-5beta-cholestan-26-oyl-CoA(4-) + Coenzyme A | cytosol | - | WP_001386606.1 or BAE67_RS16685 | -
Phosphate acetyltransferase | hydrogenphosphate + Propanoyl-CoA => Coenzyme A + Propanoyl phosphate | cytosol | 2.3.1.8 | BAE67_RS02670 or WP_000086722.1 | -
Propionate kinase | ADP + Propanoyl phosphate <=> ATP + Propionate | cytosol | 2.7.2.1 | (WP_000095707.1 or BAE67_RS02665 or BAE67_RS07450) or BAE67_RS07450 or BAE67_RS07450 | -
Acetate Coenzyme A Ligase (ADP-Forming) | ATP + Coenzyme A + Propionate => ADP + hydrogenphosphate + Propanoyl-CoA | cytosol | 6.2.1.13 | (BAE67_RS12820 or WP_000078239.1) and BAE67_RS16650 | -
Acetyl Coenzyme A Synthase (Propionate) | ATP + Coenzyme A + Propionate => AMP + Propanoyl-CoA + Diphosphate | cytosol | 6.2.1.17 | BAE67_RS16650 | -
3-Hydroxypropionate Dehydrogenase | 3-hydroxypropionate + Nicotinamide adenine dinucleotide <=> proton + 3-oxopropanoate + Nicotinamide adenine dinucleotide - reduced | cytosol | 1.1.1.59 | BAE67_RS23995 | -
3-Oxopropanoate:NADP+ oxidoreductase (decarboxylating, CoA-acetylating) | Coenzyme A + 3-oxopropanoate + Nicotinamide adenine dinucleotide phosphate <=> proton + Malonyl-CoA + Nicotinamide adenine dinucleotide phosphate - reduced | cytosol | - | WP_001289162.1 or BAE67_RS08995 or WP_000799956.1 | -
Acetoacetyl Coenzyme A:Acetate Coa-Transferase | Acetoacetate + ATP + Coenzyme A => Acetoacetyl-CoA + AMP + Diphosphate | cytosol | 6.2.1.16 | unknown gene and (WP_001295492.1 or BAE67_RS25835) | -

Genes: BAE67_RS10095, BAE67_RS23995, WP_001295492.1, BAE67_RS25835, BAE67_RS12820, WP_000078239.1, BAE67_RS16650, WP_001281381.1, WP_000013042.1, BAE67_RS13925, WP_001275861.1, BAE67_RS16645, BAE67_RS16635, WP_000052202.1, BAE67_RS16640, WP_001285908.1, BAE67_RS12505, WP_001289162.1, BAE67_RS08995, WP_000799956.1, BAE67_RS19340, BAE67_RS07445, BAE67_RS12210, WP_000095707.1, BAE67_RS02665, BAE67_RS07450, WP_001386606.1, BAE67_RS16685, BAE67_RS02670, WP_000086722.1